NT5004 (franciscozorrilla/melanie_screen_GEMs): Cysteine Metabolism
Organism: an organism or community that the file does not name
10 reactions and 22 genes.
The model file names no subsystems; reactions are grouped by the subsystem or pathway that their identifiers have in BiGG, VMH, KEGG or MetaCyc, so a group may be only a fragment of its pathway.

1. Alanyl aminopeptidase (cys-gly) (AMPTASECG), EC 3.4.13.18
   Cys-Gly + H2O => L-Cysteine + Glycine  (cytosol)
   Genes: NZ_CP040530_1_1942 or NZ_CP040530_1_4352

2. Cysteine synthase  Thiosulfate (AHSERL4), EC 2.5.1.47, 2.5.1.49, 4.2.99.8
   O-Acetyl-L-serine + Reduced thioredoxin + Thiosulfate <=> Acetate + L-Cysteine + H+ + Sulfite + Oxidized thioredoxin  (cytosol)

3. Cysteine Desulfhydrase (CYSDS), EC 4.4.1.8
   L-Cysteine + H2O => Hydrogen sulfide + Ammonium + Pyruvate  (cytosol)
   Genes: NZ_CP040530_1_4227

4. Cysteine synthase (CYSS), EC 2.5.1.65
   O-Acetyl-L-serine + Hydrogen sulfide => Acetate + L-Cysteine + H+  (cytosol)
   Genes: NZ_CP040530_1_4596 or NZ_CP040530_1_954

5. Cysteine transaminase (CYSTA), EC 2.6.1.3
   2-Oxoglutarate + L-Cysteine <=> L-Glutamate + Mercaptopyruvate  (cytosol)
   Genes: NZ_CP040530_1_1830

6. Sulfate adenyltransferase (SADT2), EC 2.7.7.4
   ATP + GTP + H2O + Sulfate => Adenosine 5'-phosphosulfate + GDP + Phosphate + Diphosphate  (cytosol)
   Genes: NZ_CP040530_1_3122 or NZ_CP040530_1_597 or (NZ_CP040530_1_3122 and NZ_CP040530_1_3123) or (NZ_CP040530_1_3122 and NZ_CP040530_1_3347)

7. Adenylyl-sulfate kinase (ADSK), EC 2.7.1.25
   Adenosine 5'-phosphosulfate + ATP => ADP + H+ + 3'-Phosphoadenylyl sulfate  (cytosol)
   Genes: NZ_CP040530_1_3121 or NZ_CP040530_1_3325

8. Phosphoadenylyl-sulfate reductase (thioredoxin) (PAPSR), EC 1.8.4.8
   3'-Phosphoadenylyl sulfate + Reduced thioredoxin => 2 H+ + Adenosine 3',5'-bisphosphate + Sulfite + Oxidized thioredoxin  (cytosol)
   Genes: NZ_CP040530_1_2929 or NZ_CP040530_1_3799 or NZ_CP040530_1_4024 or NZ_CP040530_1_4190 or NZ_CP040530_1_89 or NZ_CP040530_1_943

9. 3',5'-bisphosphate nucleotidase (BPNT), EC 3.1.3.7
   H2O + Adenosine 3',5'-bisphosphate => AMP + Phosphate  (cytosol)
   Genes: NZ_CP040530_1_1900 or NZ_CP040530_1_3119

10. Serine O-acetyltransferase (SERAT), EC 2.3.1.30
   Acetyl-CoA + L-Serine <=> O-Acetyl-L-serine + CoA  (cytosol)
   Genes: NZ_CP040530_1_1137 or NZ_CP040530_1_3102

Genes: NZ_CP040530_1_3121, NZ_CP040530_1_3325, NZ_CP040530_1_1942, NZ_CP040530_1_4352, NZ_CP040530_1_1900, NZ_CP040530_1_3119, NZ_CP040530_1_4227, NZ_CP040530_1_4596, NZ_CP040530_1_954, NZ_CP040530_1_1830, NZ_CP040530_1_2929, NZ_CP040530_1_3799, NZ_CP040530_1_4024, NZ_CP040530_1_4190, NZ_CP040530_1_89, NZ_CP040530_1_943, NZ_CP040530_1_3122, NZ_CP040530_1_597, NZ_CP040530_1_3123, NZ_CP040530_1_3347, NZ_CP040530_1_1137, NZ_CP040530_1_3102